KBase model GCF_000091565.1: Nicotinate and nicotinamide metabolism
Organism: Erwinia amylovora CFBP1430
15 reactions and 11 genes.
The model file names no subsystems; reactions are grouped by the subsystem or pathway that their identifiers have in BiGG, VMH, KEGG or MetaCyc, so a group may be only a fragment of its pathway.

- NAD + NADPH <-> NADH + NADP in the cytosol. NADPH:NAD+ oxidoreductase (B-specific) (EC 1.6.1.1, 1.6.1.2, 1.6.1.3), encoded by EAMY_RS17995.
- ATP + NAD <-> NADP + ADP + H+ in the cytosol. ATP:NAD+ 2'-phosphotransferase (EC 2.7.1.23), encoded by EAMY_RS29530.
- O2 + L-Aspartate -> H2O2 + H+ + Iminoaspartate in the cytosol. L-aspartate:oxygen oxidoreductase (EC 1.4.3.16), encoded by EAMY_RS29505 and EAMY_RS29500.
- Glycerone-phosphate + Iminoaspartate -> 2 H2O + Phosphate + Quinolinate in the cytosol. glycerone phosphate:iminosuccinate alkyltransferase (cyclizing) (EC 2.5.1.72), no gene assigned.
- H+ + PRPP + Quinolinate -> CO2 + PPi + Nicotinate ribonucleotide in the cytosol. Nicotinate-nucleotide:pyrophosphate phosphoribosyltransferase (carboxylating) (EC 2.4.2.19), no gene assigned.
- H2O + Nicotinate ribonucleotide -> Phosphate + Nicotinate D-ribonucleoside in the cytosol. Nicotinate D-ribonucleotide phosphohydrolase (EC 3.1.3.5), encoded by EAMY_RS22270.
- Phosphate + Nicotinate D-ribonucleoside <-> H+ + Niacin + Ribose 1-phosphate in the cytosol. Nicotinate D-ribonucleoside:orthophosphate ribosyltransferase (EC 2.4.2.1), encoded by EAMY_RS31070.
- PPi + Nicotinate ribonucleotide <-> PRPP + Niacin in the cytosol. Nicotinate D-ribonucleotide:diphosphate phosphoribosyltransferase (EC 2.4.2.11), encoded by EAMY_RS23795.
- Phosphate + N-Ribosylnicotinamide <-> H+ + Nicotinamide + Ribose 1-phosphate in the cytosol. N-Ribosylnicotinamide:orthophosphate ribosyltransferase (EC 2.4.2.1), encoded by EAMY_RS31070.
- H2O + Nicotinamide -> NH3 + Niacin in the cytosol. Nicotinamide amidohydrolase (EC 3.5.1.19, 3.5.1.4), encoded by EAMY_RS26490.
- ATP + Nicotinate ribonucleotide <-> PPi + Deamido-NAD in the cytosol. ATP:nicotinamide-nucleotide adenylyltransferase (EC 2.7.7.1, 2.7.7.18), encoded by EAMY_RS22650.
- ATP + NH3 + Deamido-NAD -> NAD + PPi + AMP + 2 H+ in the cytosol. deamido-NAD+:ammonia ligase (AMP-forming) (EC 6.3.1.5, 6.3.5.1), encoded by EAMY_RS25015.
- H2O + Nicotinamide ribonucleotide -> Phosphate + N-Ribosylnicotinamide in the cytosol. Nicotinamide ribonucleotide phosphohydrolase (EC 3.1.3.5), encoded by EAMY_RS22270.
- ATP + N-Ribosylnicotinamide <-> ADP + H+ + Nicotinamide ribonucleotide in the cytosol. ATP:N-ribosylnicotinamide 5'-phosphotransferase (EC 2.7.1.22), encoded by EAMY_RS31045.
- ATP + Nicotinamide ribonucleotide <-> NAD + PPi in the cytosol. ATP:nicotinamide-nucleotide adenylyltransferase (EC 2.7.7.1, 2.7.7.18), encoded by EAMY_RS31045.